Tyrosine metabolism in an organism or community that the file does not name
Subsystem of R. opacus model A (LBLQMM/RhodococcusGSM), a genome-scale metabolic model of an organism or community that the file does not name. It holds 7 reactions and 10 genes.
The model file names no subsystems; reactions are grouped by the subsystem or pathway that their identifiers have in BiGG, VMH, KEGG or MetaCyc, so a group may be only a fragment of its pathway.

1. 4 Hydroxyphenylpyruvateoxygen oxidoreductase, EC 1.13.11.27
   3-(4-Hydroxyphenyl)pyruvate + O2 -> CO2 + Homogentisate  (cytosol)
   Genes: WP_005250095.1 or WP_005252000.1

2. Homogentisateoxygen 1 2 oxidoreductase  decyclizing, EC 1.13.11.5
   O2 + Homogentisate -> H+ + 4 Maleylacetoacetate  (cytosol)

3. Maleylacetoacetate isomerase, EC 5.2.1.2
   4 Maleylacetoacetate -> 4 Fumarylacetoacetate  (cytosol)
   Genes: WP_005241096.1

4. Fumarylacetoacetase, EC 3.7.1.2
   H2O + 4 Fumarylacetoacetate -> Acetoacetate + Fumarate + H+  (cytosol)
   Genes: WP_005251513.1

5. 5 carboxymethyl 2 hydroxymuconate delta isomerase
   5-Carboxymethyl-2-hydroxymuconate -> 5-Carboxy-2-oxohept-3-enedioate  (cytosol)

6. 2-hydroxyhepta-2,4-diene-1,7-dioate isomerase
   2-Hydroxyhepta-2-4-dienedioate <-> 2-Oxohept-3-ene-1,7-dioate  (cytosol)
   Genes: WP_005240391.1 or WP_005241487.1 or WP_005245351.1 or WP_005245411.1 or WP_005249944.1

7. 2-oxo-hept-3-ene-1,7-dioate hydratase, EC 4.2.1.-
   H2O + 2-Oxohept-3-ene-1,7-dioate -> 2,4-Dihydroxyhept-2-enedioate  (cytosol)
   Genes: WP_005244822.1